Fatty Acid Degradation in Parahaemophilus parainfluenzae
Subsystem of 729.347 (emmamglass/PATHGENN), a genome-scale metabolic model of Parahaemophilus parainfluenzae. It holds 3 reactions and 3 genes.
The model file names no subsystems; reactions are grouped by the subsystem or pathway that their identifiers have in BiGG, VMH, KEGG or MetaCyc, so a group may be only a fragment of its pathway.
Identifiers like hpaa:E5Q53_10180 are KEGG genes, often of other species, which seem to stand in for this genome's matching genes.

1. primary_alcohol:NAD+ oxidoreductase (rxn05871_c), EC 1.1.1.1, 1.1.1.71
   1-Alcohol + NAD <=> RCHO + NADH + H+  (cytosol)
   Genes: hpaa:E5Q53_10180

2. Aldehyde:NAD+ oxidoreductase (rxn15053_c), EC 1.2.1.3, 1.2.1.5
   H2O + NAD + RCHO <=> Fatty acid + NADH + 2 H+  (cytosol)
   Genes: aseg:NCTC10977_01488

3. Probable Enoyl-Coa Hydratase/Isomerase (rxn34630_c), EC 4.2.1.-, 4.2.1.17, 4.2.1.55
   Crotonyl-CoA + H2O <=> (S)-3-Hydroxybutyryl-CoA  (cytosol)
   Genes: dex:HWD60_13890